Bacillus_subtilis_subsp._subtilis_str._168_SEED_model (yw595/SEED): Common Pathway For Synthesis of Aromatic Compounds (DAHP synthase to chorismate)
Organism: Bacillus subtilis subsp. subtilis str. 168
7 reactions and 8 genes.

1. Phosphoenolpyruvate:D-erythrose-4-phosphate, EC 4.1.2.15
   H2O + Phosphoenolpyruvate + D-Erythrose4-phosphate → Phosphate + H+ + DAHP  (cytosol)
   Genes: peg.2978

2. 2-Dehydro-3-deoxy-D-arabino-heptonate 7-phosphate phosphate-lyase, EC 4.2.3.4
   DAHP → Phosphate + H+ + 5-Dehydroquinate  (cytosol)
   Genes: peg.2274

3. 3-Dehydroquinate hydro-lyase, EC 4.2.1.10
   5-Dehydroquinate → H2O + 3-Dehydroshikimate  (cytosol)
   Genes: (peg.2312) or (peg.2451)

4. Shikimate:NADP+ 5-oxidoreductase, EC 1.1.1.282
   NADP + Shikimate ⇌ NADPH + H+ + 3-Dehydroshikimate  (cytosol)
   Genes: peg.2569

5. ATP:shikimate 3-phosphotransferase, EC 2.7.1.71
   ATP + Shikimate ⇌ ADP + 3-phosphoshikimate  (cytosol)
   Genes: peg.316

6. Phosphoenolpyruvate:3-phosphoshikimate, EC 2.5.1.19
   Phosphoenolpyruvate + 3-phosphoshikimate ⇌ Phosphate + H+ + 5-O--1-Carboxyvinyl-3-phosphoshikimate  (cytosol)
   Genes: peg.2264

7. 5-O-(1-Carboxyvinyl)-3-phosphoshikimate phosphate-lyase, EC 4.2.3.5
   5-O--1-Carboxyvinyl-3-phosphoshikimate → Phosphate + H+ + Chorismate  (cytosol)
   Genes: peg.2275